One subsystem of C_acetobutylicum (DriesClose/Validation-PaRMMoSaHN), a genome-scale metabolic model of an organism or community that the file does not name: 8 reactions and 2 genes.

1. 3alpha-Hydroxy-5beta-cholanate:NAD+ oxidoreductase, EC 1.1.1.52
   NAD + Lithocholate ⇌ H+ + NADH + 3-Oxo-5beta-cholanate  (cytosol)
   Genes: BCPNCO_18240

2. 3beta-hydroxycholanate 3-dehydrogenase (NAD+) forming isoLCA, EC 1.1.1.391
   NAD + Isolithocholate ⇌ H+ + NADH + 3-Oxo-5beta-cholanate  (cytosol)
   Genes: BCPNCO_13360 or BCPNCO_18240

3. 3,7,12-trioxo-5beta-cholanate dehydrogenase, EC 1.1.1.52
   NAD + Cholate ⇌ H+ + NADH + (5beta,7alpha,12alpha)-7,12-dihydroxy-3-oxocholan-24-oate  (cytosol)
   Genes: BCPNCO_18240

4. 3beta-hydroxysteroid dehydrogenase, EC 1.1.1.391
   H+ + NADH + (5beta,7alpha,12alpha)-7,12-dihydroxy-3-oxocholan-24-oate ⇌ NAD + (3beta,5beta,7alpha,12alpha)-3,7,12-trihydroxycholan-24-oate  (cytosol)
   Genes: BCPNCO_13360 or BCPNCO_18240

5. 3beta-hydroxycholanate 3-dehydrogenase (NAD+) forming isoDCA, EC 1.1.1.391
   NAD + 3beta,12alpha-dihydroxy-5beta-cholan-24-oate ⇌ H+ + NADH + (5beta,12alpha)-12-hydroxy-3-oxocholan-24-oate  (cytosol)
   Genes: BCPNCO_13360 or BCPNCO_18240

6. 3alpha-hydroxycholanate dehydrogenase (NAD+) utilizing DCA, EC 1.1.1.52
   NAD + Deoxycholate ⇌ H+ + NADH + (5beta,12alpha)-12-hydroxy-3-oxocholan-24-oate  (cytosol)
   Genes: BCPNCO_18240

7. 3-alpha hydroxysteroid dehydrogenase, NAD+ dependent, EC 1.1.1.52
   NAD [cytosol] + Cholate [extracellular space] ⇌ H+ [cytosol] + NADH [cytosol] + (5beta,7alpha,12alpha)-7,12-dihydroxy-3-oxocholan-24-oate [extracellular space]
   Genes: BCPNCO_18240

8. 3-beta hydroxysteroid dehydrogenase, NAD+ dependent, EC 1.1.1.391
   H+ [cytosol] + NADH [cytosol] + (5beta,7alpha,12alpha)-7,12-dihydroxy-3-oxocholan-24-oate [extracellular space] ⇌ NAD [cytosol] + (3beta,5beta,7alpha,12alpha)-3,7,12-trihydroxycholan-24-oate [extracellular space]
   Genes: BCPNCO_13360 or BCPNCO_18240

Genes: BCPNCO_18240, BCPNCO_13360

Subsystem: bile acids 3-O-epimerization